blankName (saracardoso/Metabolic_Models): Transport reactions (part 15 of 21)
Organism: Homo sapiens
4034 reactions and 586 genes.

- H+ [cytosol] + lipoxin B4 [cytosol] => H+ [extracellular] + lipoxin B4 [extracellular]. Transport of Lipoxin B4, Proton Symport, no gene assigned. PMID 7810593. Closed in the default model.
- anandamide [cytosol] <=> anandamide [extracellular]. Transport of Anandamide, Diffusion, no gene assigned. PMID 15979096, 15930521.
- 5,6-EET [cytosol] + ATP [cytosol] + H2O [cytosol] => ADP [cytosol] + H+ [cytosol] + Pi [cytosol] + 5,6-EET [extracellular]. Transport of 5, 6-EET, Active Transport, no gene assigned. PMID 9831619, 5555776, 23104810. Closed in the default model.
- 5,6-EET [cytosol] <=> 5,6-EET [extracellular]. Transport of 5, 6-EET, Diffusion, no gene assigned.
- 8,9-EET [cytosol] <=> 8,9-EET [extracellular]. Transport of 8, 9-EET, Diffusion, no gene assigned.
- 8,9-EET [cytosol] + ATP [cytosol] + H2O [cytosol] => ADP [cytosol] + H+ [cytosol] + Pi [cytosol] + 8,9-EET [extracellular]. Transport of 8, 9-EET, Active Transport, no gene assigned. PMID 9831619, 5555776, 23104810. Closed in the default model.
- 9(10)-EpOME [cytosol] + ATP [cytosol] + H2O [cytosol] => ADP [cytosol] + H+ [cytosol] + Pi [cytosol] + 9(10)-EpOME [extracellular]. Transport of 9 (10)-Epome, Active Transport, no gene assigned. PMID 9831619, 5555776, 23104810. Closed in the default model.
- 9(10)-EpOME [cytosol] <=> 9(10)-EpOME [extracellular]. Transport of 9 (10)-Epome, Diffusion, no gene assigned.
- 12(13)-EpOME [cytosol] + ATP [cytosol] + H2O [cytosol] => ADP [cytosol] + H+ [cytosol] + Pi [cytosol] + 12(13)-EpOME [extracellular]. Transport of 12 (13)-Epome, FATP, no gene assigned. PMID 9831619, 5555776, 23104810. Closed in the default model.
- 12(13)-EpOME [cytosol] <=> 12(13)-EpOME [extracellular]. Transport of 12 (13)-Epome, Diffusion, no gene assigned.
- 6-oxo-prostaglandin F1alpha [endoplasmic reticulum] <=> 6-oxo-prostaglandin F1alpha [cytosol]. Transport of 6-Oxo-Prostaglandin F1Alpha, Intracellular, no gene assigned.
- ATP [cytosol] + H2O [cytosol] + 5beta-cholestane-3alpha,7alpha,12alpha,24s,25-pentol [cytosol] => ADP [cytosol] + H+ [cytosol] + Pi [cytosol] + 5beta-cholestane-3alpha,7alpha,12alpha,24s,25-pentol [extracellular]. Transport of 5Beta-Cholestane-3Alpha, 7Alpha, 12Alpha, 24S, 25-Pentol, Active Transport, encoded by ABCB11 or ABCC3 or ABCC11. Closed in the default model.
- ATP [cytosol] + H2O [cytosol] + 8-Dehydrocholesterol [cytosol] => ADP [cytosol] + H+ [cytosol] + Pi [cytosol] + 8-Dehydrocholesterol [extracellular]. Active Transport of 8-Dehydrocholesterol, no gene assigned. Closed in the default model.
- 8-Dehydrocholesterol [cytosol] => 8-Dehydrocholesterol [extracellular]. Transport of 8-Dehydrocholesterol, Diffusion, no gene assigned. Closed in the default model.
- N-acetyl-L-alanine [cytosol] => N-acetyl-L-alanine [extracellular]. Transport of Acetyl-Alanine, no gene assigned. Closed in the default model.
- N-acetyl-L-asparagine [cytosol] => N-acetyl-L-asparagine [extracellular]. Transport of N-Acetyl-L-Asparagine, no gene assigned. Closed in the default model.
- beta-hydroxy-beta-methylbutyrate [cytosol] <=> beta-hydroxy-beta-methylbutyrate [extracellular]. Transport for Beta-Hydroxy-Beta-Methylbutyrate, no gene assigned.
- 6-trans-LTB4 [cytosol] + ATP [cytosol] + H2O [cytosol] => ADP [cytosol] + H+ [cytosol] + Pi [cytosol] + 6-trans-LTB4 [extracellular]. Transport of 6-Trans-Leukotriene B4, Active Transport, no gene assigned. PMID 7966417.
- ATP [cytosol] + H2O [cytosol] + Cis,Cis-11,14-Eicosadienoic Acid [cytosol] => ADP [cytosol] + H+ [cytosol] + Pi [cytosol] + Cis,Cis-11,14-Eicosadienoic Acid [extracellular]. Transport of Cis, Cis-11, 14-Eicosadienoyl Coenzyme A, Active Transport, no gene assigned. PMID 24653705, 9831619, 5555776, 23104810. Closed in the default model.
- Cis,Cis-11,14-Eicosadienoic Acid [cytosol] <=> Cis,Cis-11,14-Eicosadienoic Acid [extracellular]. Transport of Cis, Cis-11, 14-Eicosadienoyl Coenzyme A, Diffusion, no gene assigned.
- androsterone sulfate [cytosol] <=> androsterone sulfate [extracellular]. Transport of Androsterone Sulfate, no gene assigned. PMID 20649839, 16317684.
- 5,12,20-TriHETE [cytosol] + ATP [cytosol] + H2O [cytosol] => ADP [cytosol] + H+ [cytosol] + Pi [cytosol] + 5,12,20-TriHETE [extracellular]. Transport of 5, 12, 20-Trihete, Active Transport, no gene assigned. PMID 7966417. Closed in the default model.
- ATP [cytosol] + H2O [cytosol] + leukotriene B5 [cytosol] => ADP [cytosol] + H+ [cytosol] + Pi [cytosol] + leukotriene B5 [extracellular]. Transport of Leukotriene B5, Active Transport, no gene assigned. PMID 7966417.
- cortisone [endoplasmic reticulum] => cortisone [cytosol]. Intracellular Transport of Cortisone, no gene assigned. PMID 20649839, 16317684. Closed in the default model.
- cortisone [cytosol] <=> cortisone [extracellular]. Extracellular Transport of Cortisone, no gene assigned. PMID 20649839, 16317684.
- ATP [cytosol] + H2O [cytosol] + Dodecanedioic Acid [cytosol] => ADP [cytosol] + H+ [cytosol] + Pi [cytosol] + Dodecanedioic Acid [extracellular]. Transport of Dodecanedioic Acid by FATP, no gene assigned. PMID 24653705, 9831619, 5555776, 23104810. Closed in the default model.
- Dodecanedioic Acid [cytosol] <=> Dodecanedioic Acid [extracellular]. Transport of Dodecanedioic Acid by Diffusion, no gene assigned.
- N-formimino-L-glutamate [cytosol] => N-formimino-L-glutamate [extracellular]. Transport of N-Formimidoyl-L-Glutamate, no gene assigned. Closed in the default model.
- galactitol [cytosol] <=> galactitol [extracellular]. Transport of Galactitol, no gene assigned.
- 2 H+ [cytosol] + Glycerol 2-Phosphate [cytosol] => 2 H+ [extracellular] + Glycerol 2-Phosphate [extracellular]. Transport of Glycerol-2-Phosphate, no gene assigned. Closed in the default model.
- methylmalonate [cytosol] + Pi [extracellular] => Pi [cytosol] + methylmalonate [extracellular]. Transport of Methylmalonate, Antiport with Phsophate, no gene assigned. PMID 18213522. Closed in the default model.
- ATP [cytosol] + H2O [cytosol] + Hexadecanediocacid [cytosol] => ADP [cytosol] + H+ [cytosol] + Pi [cytosol] + Hexadecanediocacid [extracellular]. Transport of Hexadecanediocacid by FATP, no gene assigned. PMID 24653705, 9831619, 5555776, 23104810. Closed in the default model.
- Hexadecanediocacid [cytosol] <=> Hexadecanediocacid [extracellular]. Transport of Hexadecanediocacid by Diffusion, no gene assigned. PMID 10331655, 11478366.
- homogentisate [cytosol] <=> homogentisate [extracellular]. Transport of Homogentisate, no gene assigned.
- Homocitrulline [cytosol] <=> Homocitrulline [extracellular]. Transport of Homocitrulline, no gene assigned.
- H+ [extracellular] + 3-(3-Hydroxy-Phenyl)Propionate [extracellular] <=> H+ [cytosol] + 3-(3-Hydroxy-Phenyl)Propionate [cytosol]. 3- (3-Hydroxyphenyl)Propionate Transport via Proton Symport, Reversible into Caco 2 Cells, no gene assigned. PMID 15479001, 12663291, 12739169.
- hexanoyl-CoA [peroxisome] => hexanoyl-CoA [cytosol]. Transport of Hexanoate, Peroxisome, no gene assigned. Closed in the default model.
- hexanoyl-CoA [cytosol] <=> hexanoyl-CoA [mitochondria]. MAR00169, encoded by DBI.
- hexanoyl-CoA [cytosol] <=> hexanoyl-CoA [extracellular]. Transport of Hexanoate, Cytosol, no gene assigned.
- 20-COOH-LTB4 [cytosol] + ATP [cytosol] + H2O [cytosol] => ADP [cytosol] + H+ [cytosol] + Pi [cytosol] + 20-COOH-LTB4 [extracellular]. Transport of W-Carboxy Leukotriene B4, Active Transport, no gene assigned. PMID 7966417. Closed in the default model.
- 20-OH-LTB4 [endoplasmic reticulum] + ATP [endoplasmic reticulum] + H2O [endoplasmic reticulum] => 20-OH-LTB4 [cytosol] + ADP [endoplasmic reticulum] + H+ [endoplasmic reticulum] + Pi [endoplasmic reticulum]. Transport of W-Hydroxyl Leukotriene B4, Intracellular Transport, no gene assigned. PMID 7966417. Closed in the default model.
- 20-OH-LTB4 [cytosol] + ATP [cytosol] + H2O [cytosol] => ADP [cytosol] + H+ [cytosol] + Pi [cytosol] + 20-OH-LTB4 [extracellular]. Transport of W-Hydroxyl Leukotriene B4, Active Transport, no gene assigned. PMID 7966417. Closed in the default model.
- Na+ [cytosol] + L-pipecolate [cytosol] <=> Na+ [extracellular] + L-pipecolate [extracellular]. Transport of L-Pipecolic Acid by Sodium Symport, Extracellular, no gene assigned. PMID 7464982.
- Na+ [cytosol] + L-pipecolate [cytosol] <=> L-pipecolate [peroxisome] + Na+ [peroxisome]. Transport of L-Pipecolic Acid by Sodium Symport, Intracellular, no gene assigned. PMID 7464982.
- ATP [cytosol] + H2O [cytosol] + lathosterol [cytosol] => ADP [cytosol] + H+ [cytosol] + Pi [cytosol] + lathosterol [extracellular]. Transport of Lathosterol, Energy Dependant, no gene assigned. Closed in the default model.
- lathosterol [cytosol] <=> lathosterol [extracellular]. Transport of Lathosterol, Diffusion, no gene assigned.
- (R)-mevalonate [cytosol] <=> (R)-mevalonate [extracellular]. Transport of (R)-Mevalonate, no gene assigned. PMID 3643925.
- N-(omega)-hydroxyarginine [cytosol] => N-(omega)-hydroxyarginine [extracellular]. Transport of N- (Omega)-Hydroxyarginine, Diffusion, no gene assigned. Closed in the default model.
- phenylacetate [cytosol] <=> phenylacetate [extracellular]. Transport of Phenylacetate by Diffusion, no gene assigned.
- L-hydroxylysine [cytosol] <=> L-hydroxylysine [extracellular]. Transport of Erythro-5-Hydroxy-L-Lysinium, Diffusion, no gene assigned.
- 3-phosphoserine [cytosol] <=> 3-phosphoserine [extracellular]. Transport of O-Phospho-L-Serine, Diffusion, no gene assigned.
- saccharopine [cytosol] => saccharopine [mitochondria]. Transport of L-Saccharopinate, Intracellular, no gene assigned. Closed in the default model.
- saccharopine [cytosol] => saccharopine [extracellular]. Transport of L-Saccharopinate, Extracellular, no gene assigned. Closed in the default model.
- Sebacicacid [cytosol] <=> Sebacicacid [extracellular]. Transport of Sebacic Acid by Diffusion, no gene assigned. PMID 20086080, 16829065, 19801636, 10446294.
- Suberic Acid [cytosol] <=> Suberic Acid [extracellular]. Transport of Suberic Acid by Diffusion, no gene assigned. PMID 20086080, 16829065, 19801636, 10446294.
- ATP [cytosol] + H2O [cytosol] + Cia-5,8, Tetradecadienoic Acid [cytosol] => ADP [cytosol] + H+ [cytosol] + Pi [cytosol] + Cia-5,8, Tetradecadienoic Acid [extracellular]. Transport of Cis-5, 8-Tetradecadienoic Acid, Active Transport, no gene assigned. PMID 24653705, 9831619, 5555776, 23104810. Closed in the default model.
- Cia-5,8, Tetradecadienoic Acid [cytosol] => Cia-5,8, Tetradecadienoic Acid [extracellular]. Transport of Cis-5, 8-Tetradecadienoic Acid, Diffusion, no gene assigned. Closed in the default model.
- ATP [cytosol] + H2O [cytosol] + threonate [cytosol] => ADP [cytosol] + H+ [cytosol] + Pi [cytosol] + threonate [extracellular]. Transport of L-Threonate by Active Transport, no gene assigned. PMID 10420182. Closed in the default model.
- urocanate [cytosol] <=> urocanate [extracellular]. Transport of Urocanate, no gene assigned.
- 10-HETE [endoplasmic reticulum] + ATP [endoplasmic reticulum] + H2O [endoplasmic reticulum] => 10-HETE [cytosol] + ADP [endoplasmic reticulum] + H+ [endoplasmic reticulum] + Pi [endoplasmic reticulum]. Transport of W-Hydroxyl Arachidonic Acid, Intracellular, no gene assigned. PMID 24653705, 9831619, 5555776, 23104810. Closed in the default model.
- Acetyl Isoleucine (Chemspider Id: 9964364) [mitochondria] => Acetyl Isoleucine (Chemspider Id: 9964364) [cytosol]. Transport of Acetyl Isoleucine, Intracellular, no gene assigned. Closed in the default model.
- Acetyl Isoleucine (Chemspider Id: 9964364) [cytosol] => Acetyl Isoleucine (Chemspider Id: 9964364) [extracellular]. Transport of Acetyl Isoleucine, Extracellular, no gene assigned. Closed in the default model.
- N-Acetylleucine [mitochondria] => N-Acetylleucine [cytosol]. Transport of Acetyl Leucine, Intracellular, no gene assigned. Closed in the default model.
- N-Acetylleucine [cytosol] => N-Acetylleucine [extracellular]. Transport of Acetyl Leucine, Extracellular, no gene assigned. Closed in the default model.
- Acetylhomoserine [mitochondria] => Acetylhomoserine [cytosol]. Transport of Acetyl Homoserine, Intracellular, no gene assigned. Closed in the default model.
- Acetylhomoserine [cytosol] => Acetylhomoserine [extracellular]. Transport of Acetyl Homoserine, Extracellular, no gene assigned. Closed in the default model.
- Phenylacetylglycine_phacgly [cytosol] => Phenylacetylglycine_phacgly [extracellular]. Transport of Phenylacetylglycine, Extracellular, no gene assigned. Closed in the default model.
- ATP [cytosol] + estriol [cytosol] + H2O [cytosol] => ADP [cytosol] + estriol [extracellular] + H+ [cytosol] + Pi [cytosol]. Transport of Estriol, no gene assigned. PMID 19489700. Closed in the default model.
- P-Cresol [extracellular] => P-Cresol [cytosol]. P-Cresol Uptake into the Liver, no gene assigned. PMID 21343587.
- trehalose [extracellular] => trehalose [cytosol]. Transport of Trehalose, Reversible, no gene assigned. PMID 12065209. Closed in the default model.
- 16alpha-hydroxyestrone [cytosol] <=> 16alpha-hydroxyestrone [extracellular]. Transport of 16Alpha-Hydroxyestrone, no gene assigned. PMID 24870542.
- maltotetraose [extracellular] <=> maltotetraose [cytosol]. Transport of Maltotetraose, Reversible, no gene assigned. PMID 24870542.
- dihydrobiopterin [cytosol] <=> dihydrobiopterin [extracellular]. Transport of 6,7-Dihydrobiopterin, no gene assigned. PMID 24870542.
- H+ [extracellular] + Alanyl-Arginyl-Cysteine [extracellular] => H+ [cytosol] + Alanyl-Arginyl-Cysteine [cytosol]. Transport of AlaArgCys, Extracellular, encoded by SLC15A1 or SLC15A2. Closed in the default model.
- H+ [extracellular] + Alanyl-Arginyl-Glycine [extracellular] => H+ [cytosol] + Alanyl-Arginyl-Glycine [cytosol]. Transport of AlaArgGly, Extracellular, encoded by SLC15A1 or SLC15A2. Closed in the default model.
- H+ [extracellular] + Alanyl-Asparaginyl-Leucine [extracellular] <=> H+ [cytosol] + Alanyl-Asparaginyl-Leucine [cytosol]. Transport of AlaAsnLeu, Extracellular, encoded by SLC15A1 or SLC15A2.
- H+ [extracellular] + Alanyl-Glycyl-Lysine [extracellular] <=> H+ [cytosol] + Alanyl-Glycyl-Lysine [cytosol]. Transport of AlaGlyLys, Extracellular, encoded by SLC15A1 or SLC15A2.
- H+ [extracellular] + Alanyl-Histidyl-Alanine [extracellular] => H+ [cytosol] + Alanyl-Histidyl-Alanine [cytosol]. Transport of AlaHisAla, Extracellular, encoded by SLC15A1 or SLC15A2. Closed in the default model.
- H+ [extracellular] + Alanyl-Lysine-Threonine [extracellular] => H+ [cytosol] + Alanyl-Lysine-Threonine [cytosol]. Transport of AlaLysThr, Extracellular, encoded by SLC15A1 or SLC15A2. Closed in the default model.
- H+ [extracellular] + Arginyl-Alanyl-Alanine [extracellular] => H+ [cytosol] + Arginyl-Alanyl-Alanine [cytosol]. Transport of ArgAlaAla, Extracellular, encoded by SLC15A1 or SLC15A2. Closed in the default model.
- H+ [extracellular] + Arginyl-Alanine-Phenylalanine [extracellular] => H+ [cytosol] + Arginyl-Alanine-Phenylalanine [cytosol]. Transport of ArgAlaPhe, Extracellular, encoded by SLC15A1 or SLC15A2. Closed in the default model.
- H+ [extracellular] + Arginyl-Alanyl-Threonine [extracellular] => H+ [cytosol] + Arginyl-Alanyl-Threonine [cytosol]. Transport of ArgAlaThr, Extracellular, encoded by SLC15A1 or SLC15A2. Closed in the default model.
- H+ [extracellular] + Arginyl-Arginine [extracellular] => H+ [cytosol] + Arginyl-Arginine [cytosol]. Transport of ArgArg, Extracellular, encoded by SLC15A1 or SLC15A2. Closed in the default model.
- H+ [extracellular] + Arginyl-Arginyl-Lysine [extracellular] => H+ [cytosol] + Arginyl-Arginyl-Lysine [cytosol]. Transport of ArgArgLys, Extracellular, encoded by SLC15A1 or SLC15A2. Closed in the default model.
- H+ [extracellular] + Arginyl-Arginyl-Metheonine [extracellular] => H+ [cytosol] + Arginyl-Arginyl-Metheonine [cytosol]. Transport of ArgArgMet, Extracellular, encoded by SLC15A1 or SLC15A2. Closed in the default model.
- H+ [extracellular] + Arginyl-Cystinyl-Glycine [extracellular] => H+ [cytosol] + Arginyl-Cystinyl-Glycine [cytosol]. Transport of ArgCysGly, Extracellular, encoded by SLC15A1 or SLC15A2. Closed in the default model.
- H+ [extracellular] + Arginyl-Cystinyl-Serine [extracellular] => H+ [cytosol] + Arginyl-Cystinyl-Serine [cytosol]. Transport of ArgCysSer, Extracellular, encoded by SLC15A1 or SLC15A2. Closed in the default model.
- H+ [extracellular] + Arginyl-Glutamyl-Glutamate [extracellular] => H+ [cytosol] + Arginyl-Glutamyl-Glutamate [cytosol]. Transport of ArgGluGlu, Extracellular, encoded by SLC15A1 or SLC15A2. Closed in the default model.
- H+ [extracellular] + Arginyl-Glutamyl-Proline [extracellular] => H+ [cytosol] + Arginyl-Glutamyl-Proline [cytosol]. Transport of ArgGluPro, Extracellular, encoded by SLC15A1 or SLC15A2. Closed in the default model.
- H+ [extracellular] + Arginyl-Glycyl-Glycine [extracellular] => H+ [cytosol] + Arginyl-Glycyl-Glycine [cytosol]. Transport of ArgGlyGly, Extracellular, encoded by SLC15A1 or SLC15A2. Closed in the default model.
- H+ [extracellular] + Arginyl-Histidyl-Threonine [extracellular] => H+ [cytosol] + Arginyl-Histidyl-Threonine [cytosol]. Transport of ArgHisThr, Extracellular, encoded by SLC15A1 or SLC15A2. Closed in the default model.
- H+ [extracellular] + Arginyl-Leucyl-Phenylalanine [extracellular] => H+ [cytosol] + Arginyl-Leucyl-Phenylalanine [cytosol]. Transport of ArgLeuPhe, Extracellular, encoded by SLC15A1 or SLC15A2. Closed in the default model.
- H+ [extracellular] + Arginyl-Lysyl-Aspartate [extracellular] => H+ [cytosol] + Arginyl-Lysyl-Aspartate [cytosol]. Transport of ArgLysAsp, Extracellular, encoded by SLC15A1 or SLC15A2. Closed in the default model.
- H+ [extracellular] + Arginyl-Phenylalanine-Arginine [extracellular] => H+ [cytosol] + Arginyl-Phenylalanine-Arginine [cytosol]. Transport of ArgPheArg, Extracellular, encoded by SLC15A1 or SLC15A2. Closed in the default model.
- H+ [extracellular] + Arginyl-Prolyl-Methionine [extracellular] => H+ [cytosol] + Arginyl-Prolyl-Methionine [cytosol]. Transport of ArgProMet, Extracellular, encoded by SLC15A1 or SLC15A2. Closed in the default model.
- H+ [extracellular] + Arginyl-Prolyl-Threonine [extracellular] => H+ [cytosol] + Arginyl-Prolyl-Threonine [cytosol]. Transport of ArgProThr, Extracellular, encoded by SLC15A1 or SLC15A2. Closed in the default model.
- H+ [extracellular] + Arginyl-Seryl-Serine [extracellular] => H+ [cytosol] + Arginyl-Seryl-Serine [cytosol]. Transport of ArgSerSer, Extracellular, encoded by SLC15A1 or SLC15A2. Closed in the default model.
- H+ [extracellular] + Argtyrval [extracellular] => H+ [cytosol] + Argtyrval [cytosol]. Transport of ArgtyrVal, Extracellular, encoded by SLC15A1 or SLC15A2. Closed in the default model.
- H+ [extracellular] + Arginyl-Valyl-Cysteine [extracellular] <=> H+ [cytosol] + Arginyl-Valyl-Cysteine [cytosol]. Transport of ArgValCys, Extracellular, encoded by SLC15A1 or SLC15A2.
- H+ [extracellular] + Arginyl-Valyl-Tryptophan [extracellular] => H+ [cytosol] + Arginyl-Valyl-Tryptophan [cytosol]. Transport of ArgValTrp, Extracellular, encoded by SLC15A1 or SLC15A2. Closed in the default model.
- H+ [extracellular] + Asparaginyl-Asparaginyl-Arginine [extracellular] => H+ [cytosol] + Asparaginyl-Asparaginyl-Arginine [cytosol]. Transport of AsnAsnArg, Extracellular, encoded by SLC15A1 or SLC15A2. Closed in the default model.
- H+ [extracellular] + Asparaginyl-Cysteinyl-Cysteine [extracellular] => H+ [cytosol] + Asparaginyl-Cysteinyl-Cysteine [cytosol]. Transport of AsnCysCys, Extracellular, encoded by SLC15A1 or SLC15A2. Closed in the default model.
- H+ [extracellular] + Asparaginyl-Methionyl-Proline [extracellular] => H+ [cytosol] + Asparaginyl-Methionyl-Proline [cytosol]. Transport of AsnMetPro, Extracellular, encoded by SLC15A1 or SLC15A2. Closed in the default model.
- H+ [extracellular] + Asparaginyl-Phenylalanyl-Aspartate [extracellular] => H+ [cytosol] + Asparaginyl-Phenylalanyl-Aspartate [cytosol]. Transport of AsnPheAsp, Extracellular, encoded by SLC15A1 or SLC15A2. Closed in the default model.
- H+ [extracellular] + Asparaginyl-Phenylalanyl-Cysteine [extracellular] => H+ [cytosol] + Asparaginyl-Phenylalanyl-Cysteine [cytosol]. Transport of AsnPheCys, Extracellular, encoded by SLC15A1 or SLC15A2. Closed in the default model.
- H+ [extracellular] + Asparaginyl-Tyrosyl-Glycine [extracellular] => H+ [cytosol] + Asparaginyl-Tyrosyl-Glycine [cytosol]. Transport of AsntyrGly, Extracellular, encoded by SLC15A1 or SLC15A2. Closed in the default model.
- H+ [extracellular] + Asparaginyl-Tyrosyl-Phenylalanine [extracellular] => H+ [cytosol] + Asparaginyl-Tyrosyl-Phenylalanine [cytosol]. Transport of AsntyrPhe, Extracellular, encoded by SLC15A1 or SLC15A2. Closed in the default model.
- H+ [extracellular] + Asparaginyl-Tyrosyl-Threonine [extracellular] => H+ [cytosol] + Asparaginyl-Tyrosyl-Threonine [cytosol]. Transport of AsntyrThr, Extracellular, encoded by SLC15A1 or SLC15A2. Closed in the default model.
- H+ [extracellular] + Asparaginyl-Alanyl-Arginine [extracellular] => H+ [cytosol] + Asparaginyl-Alanyl-Arginine [cytosol]. Transport of AspAlaArg, Extracellular, encoded by SLC15A1 or SLC15A2. Closed in the default model.
- H+ [extracellular] + Aspartyl-Asparaginyl-Glutamate [extracellular] => H+ [cytosol] + Aspartyl-Asparaginyl-Glutamate [cytosol]. Transport of AspAsnGlu, Extracellular, encoded by SLC15A1 or SLC15A2. Closed in the default model.
- H+ [extracellular] + Aspartyl-Glutamate [extracellular] => H+ [cytosol] + Aspartyl-Glutamate [cytosol]. Transport of AspGlu, Extracellular, encoded by SLC15A1 or SLC15A2. Closed in the default model.
- H+ [extracellular] + Aspartyl-Glutamyl-Proline [extracellular] => H+ [cytosol] + Aspartyl-Glutamyl-Proline [cytosol]. Transport of AspGluPro, Extracellular, encoded by SLC15A1 or SLC15A2. Closed in the default model.
- H+ [extracellular] + Aspartyl-Glutamyl-Tryptophan [extracellular] => H+ [cytosol] + Aspartyl-Glutamyl-Tryptophan [cytosol]. Transport of AspGluTrp, Extracellular, encoded by SLC15A1 or SLC15A2. Closed in the default model.
- H+ [extracellular] + Aspartyl-Histidyl-Cysteine [extracellular] => H+ [cytosol] + Aspartyl-Histidyl-Cysteine [cytosol]. Transport of AspHisCys, Extracellular, encoded by SLC15A1 or SLC15A2. Closed in the default model.
- H+ [extracellular] + Aspartyl-Histidyl-Proline [extracellular] => H+ [cytosol] + Aspartyl-Histidyl-Proline [cytosol]. Transport of AspHisPro, Extracellular, encoded by SLC15A1 or SLC15A2. Closed in the default model.
- H+ [extracellular] + Aspartyl-Lysyl-Glutamate [extracellular] => H+ [cytosol] + Aspartyl-Lysyl-Glutamate [cytosol]. Transport of AspLysGlu, Extracellular, encoded by SLC15A1 or SLC15A2. Closed in the default model.
- H+ [extracellular] + Aspartyl-Lysyl-Histidine [extracellular] => H+ [cytosol] + Aspartyl-Lysyl-Histidine [cytosol]. Transport of AspLysHis, Extracellular, encoded by SLC15A1 or SLC15A2. Closed in the default model.
- H+ [extracellular] + Aspartyl-Methionyl-Aspartate [extracellular] <=> H+ [cytosol] + Aspartyl-Methionyl-Aspartate [cytosol]. Transport of AspMetAsp, Extracellular, encoded by SLC15A1 or SLC15A2.
- H+ [extracellular] + Aspartyl-Prolyl-Lysine [extracellular] => H+ [cytosol] + Aspartyl-Prolyl-Lysine [cytosol]. Transport of AspProLys, Extracellular, encoded by SLC15A1 or SLC15A2. Closed in the default model.
- H+ [extracellular] + Aspartyl-Valyl-Asparagine [extracellular] <=> H+ [cytosol] + Aspartyl-Valyl-Asparagine [cytosol]. Transport of AspValAsn, Extracellular, encoded by SLC15A1 or SLC15A2.
- H+ [extracellular] + Cystyl-Asparaginyl-Methionine [extracellular] => H+ [cytosol] + Cystyl-Asparaginyl-Methionine [cytosol]. Transport of CysAsnMet, Extracellular, encoded by SLC15A1 or SLC15A2. Closed in the default model.
- H+ [extracellular] + Cystyl-Aspartyl-Phenylalanine [extracellular] => H+ [cytosol] + Cystyl-Aspartyl-Phenylalanine [cytosol]. Transport of CysAspPhe, Extracellular, encoded by SLC15A1 or SLC15A2. Closed in the default model.
- H+ [extracellular] + Cystyl-Cysteine [extracellular] => H+ [cytosol] + Cystyl-Cysteine [cytosol]. Transport of CysCys, Extracellular, encoded by SLC15A1 or SLC15A2. Closed in the default model.
- H+ [extracellular] + Cystyl-Glutaminyl-Methionine [extracellular] => H+ [cytosol] + Cystyl-Glutaminyl-Methionine [cytosol]. Transport of CysGlnMet, Extracellular, encoded by SLC15A1 or SLC15A2. Closed in the default model.
- H+ [extracellular] + Cystyl-Glutamyl-Histidine [extracellular] => H+ [cytosol] + Cystyl-Glutamyl-Histidine [cytosol]. Transport of CysGluHis, Extracellular, encoded by SLC15A1 or SLC15A2. Closed in the default model.
- H+ [extracellular] + Cystyl-Glutamyl-Tryptophan [extracellular] => H+ [cytosol] + Cystyl-Glutamyl-Tryptophan [cytosol]. Transport of CysGluTrp, Extracellular, encoded by SLC15A1 or SLC15A2. Closed in the default model.
- H+ [extracellular] + Cystyl-Leucyl-Threonine [extracellular] <=> H+ [cytosol] + Cystyl-Leucyl-Threonine [cytosol]. Transport of CysLeuThr, Extracellular, encoded by SLC15A1 or SLC15A2.
- H+ [extracellular] + Cystyl-Seryl-Methionine [extracellular] => H+ [cytosol] + Cystyl-Seryl-Methionine [cytosol]. Transport of CysSerMet, Extracellular, encoded by SLC15A1 or SLC15A2. Closed in the default model.
- H+ [extracellular] + Cystyl-Tyrosyl-Asparagine [extracellular] => H+ [cytosol] + Cystyl-Tyrosyl-Asparagine [cytosol]. Transport of CystyrAsn, Extracellular, encoded by SLC15A1 or SLC15A2. Closed in the default model.
- H+ [extracellular] + Glutaminyl-Asparaginyl-Glutamine [extracellular] => H+ [cytosol] + Glutaminyl-Asparaginyl-Glutamine [cytosol]. Transport of GlnAsnGln, Extracellular, encoded by SLC15A1 or SLC15A2. Closed in the default model.
- H+ [extracellular] + Glutaminyl-Histidyl-Histidine [extracellular] => H+ [cytosol] + Glutaminyl-Histidyl-Histidine [cytosol]. Transport of GlnHisHis, Extracellular, encoded by SLC15A1 or SLC15A2. Closed in the default model.
- H+ [extracellular] + Glutaminyl-Histidyl-Lysine [extracellular] => H+ [cytosol] + Glutaminyl-Histidyl-Lysine [cytosol]. Transport of GlnHisLys, Extracellular, encoded by SLC15A1 or SLC15A2. Closed in the default model.
- H+ [extracellular] + Glutaminyl-Lysyl-Lysine [extracellular] => H+ [cytosol] + Glutaminyl-Lysyl-Lysine [cytosol]. Transport of GlnLysLys, Extracellular, encoded by SLC15A1 or SLC15A2. Closed in the default model.
- H+ [extracellular] + Glutaminyl-Lysyl-Tryptophan [extracellular] => H+ [cytosol] + Glutaminyl-Lysyl-Tryptophan [cytosol]. Transport of GlnLysTrp, Extracellular, encoded by SLC15A1 or SLC15A2. Closed in the default model.
- H+ [extracellular] + Glutaminyl-Prolyl-Glutamate [extracellular] => H+ [cytosol] + Glutaminyl-Prolyl-Glutamate [cytosol]. Transport of GlnProGlu, Extracellular, encoded by SLC15A1 or SLC15A2. Closed in the default model.
- H+ [extracellular] + Glutaminyl-Tryptophanyl-Glutamate [extracellular] => H+ [cytosol] + Glutaminyl-Tryptophanyl-Glutamate [cytosol]. Transport of GlnTrpGlu, Extracellular, encoded by SLC15A1 or SLC15A2. Closed in the default model.
- H+ [extracellular] + Glutaminyl-Tyrosyl-Leucine [extracellular] => H+ [cytosol] + Glutaminyl-Tyrosyl-Leucine [cytosol]. Transport of GlntyrLeu, Extracellular, encoded by SLC15A1 or SLC15A2. Closed in the default model.
- H+ [extracellular] + Glutaminyl-Arginyl-Leucine [extracellular] => H+ [cytosol] + Glutaminyl-Arginyl-Leucine [cytosol]. Transport of GluArgLeu, Extracellular, encoded by SLC15A1 or SLC15A2. Closed in the default model.
- H+ [extracellular] + Glutaminyl-Asparaginyl-Leucine [extracellular] => H+ [cytosol] + Glutaminyl-Asparaginyl-Leucine [cytosol]. Transport of GluAsnLeu, Extracellular, encoded by SLC15A1 or SLC15A2. Closed in the default model.
- H+ [extracellular] + Glutamyl-Glutamate [extracellular] => H+ [cytosol] + Glutamyl-Glutamate [cytosol]. Transport of GluGlu, Extracellular, encoded by SLC15A1 or SLC15A2. Closed in the default model.
- H+ [extracellular] + Glutamyl-Isoleucyl-Lysine [extracellular] => H+ [cytosol] + Glutamyl-Isoleucyl-Lysine [cytosol]. Transport of GluIleLys, Extracellular, encoded by SLC15A1 or SLC15A2. Closed in the default model.
- H+ [extracellular] + Glutamyl-Leucine [extracellular] => H+ [cytosol] + Glutamyl-Leucine [cytosol]. Transport of GluLeu, Extracellular, encoded by SLC15A1 or SLC15A2. Closed in the default model.
- H+ [extracellular] + Glutamyl-Methionine [extracellular] => H+ [cytosol] + Glutamyl-Methionine [cytosol]. Transport of GluMet, Extracellular, encoded by SLC15A1 or SLC15A2. Closed in the default model.
- H+ [extracellular] + Glutamyl-Methioninyl-Histidine [extracellular] => H+ [cytosol] + Glutamyl-Methioninyl-Histidine [cytosol]. Transport of GluMetHis, Extracellular, encoded by SLC15A1 or SLC15A2. Closed in the default model.
- H+ [extracellular] + Glutamyl-Threonine [extracellular] => H+ [cytosol] + Glutamyl-Threonine [cytosol]. Transport of GluThr, Extracellular, encoded by SLC15A1 or SLC15A2. Closed in the default model.
- H+ [extracellular] + Glutamyl-Threonyl-Lysine [extracellular] => H+ [cytosol] + Glutamyl-Threonyl-Lysine [cytosol]. Transport of GluThrLys, Extracellular, encoded by SLC15A1 or SLC15A2. Closed in the default model.
- H+ [extracellular] + Glutamyl-Tryptophanyl-Alanine [extracellular] => H+ [cytosol] + Glutamyl-Tryptophanyl-Alanine [cytosol]. Transport of GluTrpAla, Extracellular, encoded by SLC15A1 or SLC15A2. Closed in the default model.
- H+ [extracellular] + Glycyl-Histidyl-Asparagine [extracellular] => H+ [cytosol] + Glycyl-Histidyl-Asparagine [cytosol]. Transport of GlyHisAsn, Extracellular, encoded by SLC15A1 or SLC15A2. Closed in the default model.
- H+ [extracellular] + Glycyl-Histidyl-Lysine [extracellular] => H+ [cytosol] + Glycyl-Histidyl-Lysine [cytosol]. Transport of GlyHisLys, Extracellular, encoded by SLC15A1 or SLC15A2. Closed in the default model.
- H+ [extracellular] + Glycyl-Lysyl-Cysteine [extracellular] <=> H+ [cytosol] + Glycyl-Lysyl-Cysteine [cytosol]. Transport of GlyLysCys, Extracellular, encoded by SLC15A1 or SLC15A2.
- H+ [extracellular] + Glycyl-Lysyl-Phenylalanine [extracellular] => H+ [cytosol] + Glycyl-Lysyl-Phenylalanine [cytosol]. Transport of GlyLysPhe, Extracellular, encoded by SLC15A1 or SLC15A2. Closed in the default model.
- H+ [extracellular] + Glycyl-Tyrosyl-Lysine [extracellular] => H+ [cytosol] + Glycyl-Tyrosyl-Lysine [cytosol]. Transport of GlytyrLys, Extracellular, encoded by SLC15A1 or SLC15A2. Closed in the default model.
- H+ [extracellular] + Glycyl-Valyl-Histidine [extracellular] => H+ [cytosol] + Glycyl-Valyl-Histidine [cytosol]. Transport of GlyValHis, Extracellular, encoded by SLC15A1 or SLC15A2. Closed in the default model.
- H+ [extracellular] + Histidyl-Arginyl-Cysteine [extracellular] => H+ [cytosol] + Histidyl-Arginyl-Cysteine [cytosol]. Transport of HisArgCys, Extracellular, encoded by SLC15A1 or SLC15A2. Closed in the default model.
- H+ [extracellular] + Histidyl-Arginyl-Serine [extracellular] => H+ [cytosol] + Histidyl-Arginyl-Serine [cytosol]. Transport of HisArgSer, Extracellular, encoded by SLC15A1 or SLC15A2. Closed in the default model.
- H+ [extracellular] + Histidyl-Aspartate [extracellular] => H+ [cytosol] + Histidyl-Aspartate [cytosol]. Transport of HisAsp, Extracellular, encoded by SLC15A1 or SLC15A2. Closed in the default model.
- H+ [extracellular] + Histidyl-Cystyl-Cysteine [extracellular] => H+ [cytosol] + Histidyl-Cystyl-Cysteine [cytosol]. Transport of HisCysCys, Extracellular, encoded by SLC15A1 or SLC15A2. Closed in the default model.
- H+ [extracellular] + Histidyl-Glutaminyl-Alanine [extracellular] => H+ [cytosol] + Histidyl-Glutaminyl-Alanine [cytosol]. Transport of HisGlnAla, Extracellular, encoded by SLC15A1 or SLC15A2. Closed in the default model.
- H+ [extracellular] + Histidyl-Glutamate [extracellular] => H+ [cytosol] + Histidyl-Glutamate [cytosol]. Transport of HisGlu, Extracellular, encoded by SLC15A1 or SLC15A2. Closed in the default model.
- H+ [extracellular] + Histidyl-Glutamyl-Glutamine [extracellular] => H+ [cytosol] + Histidyl-Glutamyl-Glutamine [cytosol]. Transport of HisGluGln, Extracellular, encoded by SLC15A1 or SLC15A2. Closed in the default model.
- H+ [extracellular] + Histidyl-Lysyl-Lysine [extracellular] => H+ [cytosol] + Histidyl-Lysyl-Lysine [cytosol]. Transport of HisGlyLys, Extracellular, encoded by SLC15A1 or SLC15A2. Closed in the default model.
- H+ [extracellular] + Histidyl-Histidyl-Lysine [extracellular] => H+ [cytosol] + Histidyl-Histidyl-Lysine [cytosol]. Transport of HisHisLys, Extracellular, encoded by SLC15A1 or SLC15A2. Closed in the default model.
- H+ [extracellular] + Histidyl-Lysyl-Alanine [extracellular] => H+ [cytosol] + Histidyl-Lysyl-Alanine [cytosol]. Transport of HisLysAla, Extracellular, encoded by SLC15A1 or SLC15A2. Closed in the default model.
- H+ [extracellular] + Histidyl-Lysyl-Glutamate [extracellular] => H+ [cytosol] + Histidyl-Lysyl-Glutamate [cytosol]. Transport of HisLysGlu, Extracellular, encoded by SLC15A1 or SLC15A2. Closed in the default model.
- H+ [extracellular] + Histidyl-Lysyl-Isoleucine [extracellular] => H+ [cytosol] + Histidyl-Lysyl-Isoleucine [cytosol]. Transport of HisLysIle, Extracellular, encoded by SLC15A1 or SLC15A2. Closed in the default model.
- H+ [extracellular] + Histidyl-Lysyl-Threonine [extracellular] => H+ [cytosol] + Histidyl-Lysyl-Threonine [cytosol]. Transport of HisLysThr, Extracellular, encoded by SLC15A1 or SLC15A2. Closed in the default model.
- H+ [extracellular] + Histidyl-Lysyl-Valine [extracellular] => H+ [cytosol] + Histidyl-Lysyl-Valine [cytosol]. Transport of HisLysVal, Extracellular, encoded by SLC15A1 or SLC15A2. Closed in the default model.
- H+ [extracellular] + Histidyl-Methionine [extracellular] => H+ [cytosol] + Histidyl-Methionine [cytosol]. Transport of HisMet, Extracellular, encoded by SLC15A1 or SLC15A2. Closed in the default model.
- H+ [extracellular] + Histidyl-Methionyl-Glutamine [extracellular] => H+ [cytosol] + Histidyl-Methionyl-Glutamine [cytosol]. Transport of HisMetGln, Extracellular, encoded by SLC15A1 or SLC15A2. Closed in the default model.
- H+ [extracellular] + Histidyl-Phenylalanyl-Arginine [extracellular] => H+ [cytosol] + Histidyl-Phenylalanyl-Arginine [cytosol]. Transport of HisPheArg, Extracellular, encoded by SLC15A1 or SLC15A2. Closed in the default model.
- H+ [extracellular] + Histidyl-Prolyl-Lysine [extracellular] => H+ [cytosol] + Histidyl-Prolyl-Lysine [cytosol]. Transport of HisProLys, Extracellular, encoded by SLC15A1 or SLC15A2. Closed in the default model.
- H+ [extracellular] + Histidyl-Tryptophanyl-Histidine [extracellular] => H+ [cytosol] + Histidyl-Tryptophanyl-Histidine [cytosol]. Transport of HisTrpHis, Extracellular, encoded by SLC15A1 or SLC15A2. Closed in the default model.
- H+ [extracellular] + Isoleucyl-Arginyl-Isoleucine [extracellular] => H+ [cytosol] + Isoleucyl-Arginyl-Isoleucine [cytosol]. Transport of IleArgIle, Extracellular, encoded by SLC15A1 or SLC15A2. Closed in the default model.
- H+ [extracellular] + Isoleucyl-Asparaginyl-Histidine [extracellular] => H+ [cytosol] + Isoleucyl-Asparaginyl-Histidine [cytosol]. Transport of IleAsnHis, Extracellular, encoded by SLC15A1 or SLC15A2. Closed in the default model.
- H+ [extracellular] + Isolecyl-Aspartate [extracellular] => H+ [cytosol] + Isolecyl-Aspartate [cytosol]. Transport of IleAsp, Extracellular, encoded by SLC15A1 or SLC15A2. Closed in the default model.
- H+ [extracellular] + Isolecyl-Glutaminyl-Glutamate [extracellular] => H+ [cytosol] + Isolecyl-Glutaminyl-Glutamate [cytosol]. Transport of IleGlnGlu, Extracellular, encoded by SLC15A1 or SLC15A2. Closed in the default model.
- H+ [extracellular] + Isolecyl-Glycyl-Arginine [extracellular] => H+ [cytosol] + Isolecyl-Glycyl-Arginine [cytosol]. Transport of IleGlyArg, Extracellular, encoded by SLC15A1 or SLC15A2. Closed in the default model.
- H+ [extracellular] + Isolecyl-Prolyl-Lysine [extracellular] => H+ [cytosol] + Isolecyl-Prolyl-Lysine [cytosol]. Transport of IleProLys, Extracellular, encoded by SLC15A1 or SLC15A2. Closed in the default model.
- H+ [extracellular] + Isolecyl-Seryl-Arginine [extracellular] <=> H+ [cytosol] + Isolecyl-Seryl-Arginine [cytosol]. Transport of IleSerArg, Extracellular, encoded by SLC15A1 or SLC15A2.
- H+ [extracellular] + Isolecyl-Tryptophanyl-Tyrosine [extracellular] => H+ [cytosol] + Isolecyl-Tryptophanyl-Tyrosine [cytosol]. Transport of IleTrptyr, Extracellular, encoded by SLC15A1 or SLC15A2. Closed in the default model.
- H+ [extracellular] + Leucyl-Alanyl-Arginine [extracellular] => H+ [cytosol] + Leucyl-Alanyl-Arginine [cytosol]. Transport of LeuAlaArg, Extracellular, encoded by SLC15A1 or SLC15A2. Closed in the default model.
- H+ [extracellular] + Leucyl-Asparaginyl-Aspartate [extracellular] => H+ [cytosol] + Leucyl-Asparaginyl-Aspartate [cytosol]. Transport of LeuAsnAsp, Extracellular, encoded by SLC15A1 or SLC15A2. Closed in the default model.